One subsystem of 1795.26 (emmamglass/ProbioticsAndWomensHealth), a genome-scale metabolic model of Mycolicibacterium neoaurum: 15 reactions and 29 genes.
The model file names no subsystems; reactions are grouped by the subsystem or pathway that their identifiers have in BiGG, VMH, KEGG or MetaCyc, so a group may be only a fragment of its pathway.
The model names genes by KEGG entries, such as myn:MyAD_09370. These are probably homologs, not this organism's own genes.

- Homogentisate + O2 → 4-Maleylacetoacetate + H+ in the cytosol. Homogentisate 1,2-dioxygenase (EC 1.13.11.5), encoded by myn:MyAD_09370.
- L-Adrenaline + H2O + O2 → H2O2 + Methanamine + 3,4-Dihydroxymandelaldehyde in the cytosol. Adrenaline Oxidase (EC 1.4.3.4), encoded by myn:MyAD_09200.
- 3,4-Dihydroxymandelaldehyde + NADH + H+ ⇌ 3,4-Dihydroxyphenylethyleneglycol + NAD in the cytosol. 3,4-Dihydroxyphenylglycolaldehyde Reductase (EC 1.1.1.1), encoded by laj:A0128_04240 or mthn:4412656_03991 or myn:MyAD_25055 or myn:MyAD_23420 or hya:HY04AAS1_1631 or gfl:GRFL_0151 or pca:Pcar_2506 or bts:Btus_1061 or rmn:TK49_01555 or bxe:Bxe_B2518 or mft:XA26_02520 or msm:MSMEG_0127 or rop:ROP_33600 or myn:MyAD_01480 or msm:MSMEG_6616 or mtua:CSH63_14830.
- L-Normetanephrine + H2O + O2 → 3-Methoxy-4-hydroxyphenylglycolaldehyde + NH3 + H2O2 in the cytosol. Normetanephrine Oxidase (EC 1.4.3.4), encoded by myn:MyAD_09200.
- Dopamine + H2O + O2 → Protocatechuatealdehyde + NH3 + H2O2 in the cytosol. 4-(2-Aminoethyl)-1,2-benzenediol:oxygen (EC 1.4.3.21, 1.4.3.4, 1.4.3.6), encoded by myn:MyAD_09200 or myn:MyAD_14225.
- Tyramine + H2O + O2 → 4-Hydroxyphenylacetaldehyde + NH3 + H2O2 in the cytosol. Tyramine:oxygen oxidoreductase(deaminating)(flavin-containing) (EC 1.4.3.21, 1.4.3.4, 1.4.3.6), encoded by myn:MyAD_09200 or myn:MyAD_14225.
- 4-Hydroxyphenylacetaldehyde + NADH + H+ ⇌ Tyrosol + NAD in the cytosol. 4-Hydroxyphenylethanol:NAD+ oxidoreductase (EC 1.1.1.1, 1.1.1.90), encoded by reb:XU06_31860 or myn:MyAD_09190 or roa:Pd630_LPD07543.
- L-Metanephrine + H2O + O2 → H2O2 + Methanamine + 3-Methoxy-4-hydroxyphenylglycolaldehyde in the cytosol. Metanephrine Oxidase (EC 1.4.3.4), encoded by myn:MyAD_09200.
- 3-Methoxytyramine + H2O + O2 → 3-Methoxy-4-hydroxyphenylacetaldehyde + NH3 + H2O2 in the cytosol. 3-Methoxytyramine:Oxygen Oxidoreductase (Deaminating) (Copper-Containing) (EC 1.4.3.4), encoded by myn:MyAD_09200.
- Arterenol + H2O + O2 → NH3 + H2O2 + 3,4-Dihydroxymandelaldehyde in the cytosol. Noradrenaline Oxidase (EC 1.4.3.4), encoded by myn:MyAD_09200.
- L-Dopa + O2 → 4-(L-Alanin-3-yl)-2-hydroxy-cis,cis-muconate 6-semialdehyde + H+ in the cytosol. 3,4-Dihydroxy-L-Phenylalanine:Oxygen 4,5-Oxidoreductase (Recyclizing) (EC 1.13.11.-, 1.13.11.29), encoded by mtv:RVBD_0781 or myn:MyAD_01025.
- 3-Fumarylpyruvate + H2O → Pyruvate + H+ + Fumarate in the cytosol. 3-Fumarylpyruvate Fumarylhydrolase (EC 3.7.1.-, 3.7.1.20, 3.7.1.5), encoded by rain:Rai3103_09340 or fal:FRAAL6170 or plk:CIK06_17610.
- 5-Carboxy-2-oxohept-3-enedioate + H+ → 2-Hydroxyhepta-2,4-dienedioate + CO2 in the cytosol. 5-Oxopent-3-ene-1,2,5-tricarboxylate carboxy-lyase (EC 4.1.1.68), encoded by sti:Sthe_2803.
- 2-Oxohept-3-enedioate ⇌ 2-Hydroxyhepta-2,4-dienedioate in the cytosol. rxn02885 (EC 5.3.2.M1, 5.3.3.-), encoded by sti:Sthe_2803.
- Fumarylacetoacetate + H2O → H+ + Fumarate + Acetoacetate in the cytosol. 4-Fumarylacetoacetate fumarylhydrola (EC 3.7.1.2), encoded by bts:Btus_1635.

Subsystem: Tyrosine metabolism